One subsystem of tscotoductus (SophiaSantos/DesignOptimizationMicrobialCommunities), a genome-scale metabolic model of an organism or community that the file does not name: 12 reactions.
The model file names no subsystems; reactions are grouped by the subsystem or pathway that their identifiers have in BiGG, VMH, KEGG or MetaCyc, so a group may be only a fragment of its pathway.

- GTP + H2O => Formamidopyrimidine nucleoside triphosphate in the cytoplasmic. GTP + H2O => Formamidopyrimidine nucleoside triphosphate, no gene assigned.
- Formamidopyrimidine nucleoside triphosphate + H2O <=> 2,5-Diaminopyrimidine nucleoside triphosphate + Formate in the cytoplasmic. Formamidopyrimidine nucleoside triphosphate + H2O <=> 2,5-Diaminopyrimidine nucleoside triphosphate + Formate, no gene assigned.
- 2,5-Diaminopyrimidine nucleoside triphosphate <=> 2,5-Diamino-6-(5'-triphosphoryl-3',4'-trihydroxy-2'-oxopentyl)-amino-4-oxopyrimidine in the cytoplasmic. 2,5-Diaminopyrimidine nucleoside triphosphate <=> 2,5-Diamino-6-(5'-triphosphoryl-3',4'-trihydroxy-2'-oxopentyl)-amino-4-oxopyrimidine, no gene assigned.
- 2,5-Diamino-6-(5'-triphosphoryl-3',4'-trihydroxy-2'-oxopentyl)-amino-4-oxopyrimidine => H2O + 7,8-Dihydroneopterin 3'-triphosphate in the cytoplasmic. 2,5-Diamino-6-(5'-triphosphoryl-3',4'-trihydroxy-2'-oxopentyl)-amino-4-oxopyrimidine => 7,8-Dihydroneopterin 3'-triphosphate + H2O, no gene assigned.
- 3 H2O + 7,8-Dihydroneopterin 3'-triphosphate => 3 Orthophosphate + 7,8-Dihydroneopterin in the cytoplasmic. 3 H2O + 7,8-Dihydroneopterin 3'-triphosphate => 3 Orthophosphate + 7,8-Dihydroneopterin, no gene assigned.
- 7,8-Dihydroneopterin <=> Glycolaldehyde + 6-(Hydroxymethyl)-7,8-dihydropterin in the cytoplasmic. 7,8-Dihydroneopterin <=> Glycolaldehyde + 6-(Hydroxymethyl)-7,8-dihydropterin, no gene assigned.
- ATP + 6-(Hydroxymethyl)-7,8-dihydropterin <=> AMP + 6-Hydroxymethyl-7,8-dihydropterin diphosphate in the cytoplasmic. ATP + 6-(Hydroxymethyl)-7,8-dihydropterin <=> AMP + 6-Hydroxymethyl-7,8-dihydropterin diphosphate, no gene assigned.
- 4-Aminobenzoate + 6-Hydroxymethyl-7,8-dihydropterin diphosphate => Diphosphate + Dihydropteroate in the cytoplasmic. 6-Hydroxymethyl-7,8-dihydropterin diphosphate + 4-Aminobenzoate => Diphosphate + Dihydropteroate, no gene assigned.
- Dihydropteroate + ATP + L-Glutamate => ADP + Dihydrofolate + Orthophosphate in the cytoplasmic. ATP + Dihydropteroate + L-Glutamate => ADP + Orthophosphate + Dihydrofolate, no gene assigned.
- 4-Aminobenzoate + 6-(Hydroxymethyl)-7,8-dihydropterin <=> Dihydropteroate + H2O in the cytoplasmic. 6-(Hydroxymethyl)-7,8-dihydropterin + 4-Aminobenzoate <=> Dihydropteroate + H2O, no gene assigned.
- L-Glutamine + Chorismate <=> 4-Amino-4-deoxychorismate + L-Glutamate in the cytoplasmic. Chorismate + L-Glutamine <=> 4-Amino-4-deoxychorismate + L-Glutamate, no gene assigned.
- 4-Amino-4-deoxychorismate => 4-Aminobenzoate + Pyruvate in the cytoplasmic. 4-Amino-4-deoxychorismate => 4-Aminobenzoate + Pyruvate, no gene assigned.

Subsystem: Folate biosynthesis